Reactions with no subsystem in Plasmodium falciparum 3D7 (part 1 of 2)
Subsystem of iPfal19, curated P. falciparum 3D7 (maureencarey/paradigm), a genome-scale metabolic model of Plasmodium falciparum 3D7. It holds 280 reactions and 181 genes.

1. Triose-phosphate isomerase (TPI_ap)
   Dihydroxyacetone phosphate <-> Glyceraldehyde 3-phosphate  (apicoplast)
   Genes: PF3D7_0318800

2. 1-deoxy-D-xylulose-5-phosphate synthase (DXPS_ap)
   Glyceraldehyde 3-phosphate + H+ + Pyruvate -> CO2 + 1-deoxy-D-xylulose 5-phosphate  (apicoplast)
   Genes: DXS

3. 1-deoxy-D-xylulose-5-phosphate reductoisomerase (DXPRIi_ap)
   1-deoxy-D-xylulose 5-phosphate + H+ + NADPH -> 2-C-methyl-D-erythritol 4-phosphate + NADP+  (apicoplast)
   Genes: DXR

4. 2-C-methyl-D-erythritol 4-phosphate cytidylyltransferase (MEPCT_ap)
   2-C-methyl-D-erythritol 4-phosphate + CTP + H+ -> 4-(cytidine 5'-diphospho)-2-C-methyl-D-erythritol + Diphosphate  (apicoplast)
   Genes: IspD

5. 4-(cytidine 5'-diphospho)-2-C-methyl-D-erythritol kinase (CDPMEK_ap)
   4-(cytidine 5'-diphospho)-2-C-methyl-D-erythritol + ATP -> 2-phospho-4-(cytidine 5'-diphospho)-2-C-methyl-D-erythritol + ADP + H+  (apicoplast)
   Genes: IspE

6. 2-C-methyl-D-erythritol 2,4-cyclodiphosphate synthase (MECDPS_ap)
   2-phospho-4-(cytidine 5'-diphospho)-2-C-methyl-D-erythritol -> 2-C-methyl-D-erythritol 2,4-cyclodiphosphate + CMP  (apicoplast)
   Genes: IspF

7. MECDPDH2 ap (MECDPDH2_ap)
   2-C-methyl-D-erythritol 2,4-cyclodiphosphate + NADPH -> 1-hydroxy-2-methyl-2-(E)-butenyl 4-diphosphate + H2O + NADP+  (apicoplast)
   Genes: ISPG

8. 4-hydroxy-3-methylbut-2-enyl diphosphate reductase (DMPPS_ap)
   1-hydroxy-2-methyl-2-(E)-butenyl 4-diphosphate + H+ + NADPH -> Dimethylallyl diphosphate + H2O + NADP+  (apicoplast)
   Genes: LytB

9. 4-hydroxy-3-methylbut-2-enyl diphosphate reductase (IPDPS_ap)
   1-hydroxy-2-methyl-2-(E)-butenyl 4-diphosphate + H+ + NADPH -> H2O + Isopentenyl diphosphate + NADP+  (apicoplast)
   Genes: LytB

10. glycerol-3-phosphate dehydrogenase (NAD+) (G3PD1ir_ap)
   Dihydroxyacetone phosphate + H+ + NADH -> Glycerol 3-phosphate + NAD+  (apicoplast)
   Genes: G3PDH

11. glycerol-3-phosphate O-acyltransferase (G3PAT120_ap)
   Dodecanoyl-ACP (n-C12:0ACP) + Glycerol 3-phosphate -> 1-dodecanoyl-sn-glycerol 3-phosphate + Acyl carrier protein  (apicoplast)
   Genes: G3PAT or GAT

12. 1-acylglycerol-3-phosphate O-acyltransferase (AGPAT120_ap)
   1-dodecanoyl-sn-glycerol 3-phosphate + Dodecanoyl-ACP (n-C12:0ACP) -> Acyl carrier protein + 1,2-didodecanoyl-sn-glycerol 3-phosphate  (apicoplast)
   Genes: LPAAT

13. [acyl-carrier-protein] S-malonyltransferase (MCOATA_ap)
   Acyl carrier protein + Malonyl CoA <-> CoA + Malonyl-[acyl-carrier protein]  (apicoplast)
   Genes: MCAT

14. beta-ketoacyl-acyl-carrier-protein synthase I (3OAS100_ap)
   H+ + Malonyl-[acyl-carrier protein] + Octanoyl-ACP (n-C8:0ACP) -> 3-Oxodecanoyl-[acyl-carrier protein] + Acyl carrier protein + CO2  (apicoplast)
   Genes: KASIII or FabB/FabF

15. 3-oxoacyl-[acyl-carrier-protein] reductase (3OAR100_ap)
   3-Oxodecanoyl-[acyl-carrier protein] + H+ + NADPH <-> (R)-3-Hydroxydecanoyl-[acyl-carrier protein] + NADP+  (apicoplast)
   Genes: FabG

16. 3-Hydroxydecanoyl-[acyl-carrier-protein] dehydratase (3HAD100_ap)
   (R)-3-Hydroxydecanoyl-[acyl-carrier protein] -> H2O + Trans-Dec-2-enoyl-[acyl-carrier protein]  (apicoplast)
   Genes: FabZ

17. enoyl-[acyl-carrier-protein] reductase (NADH) (EAR100x_ap)
   H+ + NADH + Trans-Dec-2-enoyl-[acyl-carrier protein] -> Decanoyl-ACP (n-C10:0ACP) + NAD+  (apicoplast)
   Genes: ENR

18. beta-ketoacyl-acyl-carrier-protein synthase I (3OAS120_ap)
   Decanoyl-ACP (n-C10:0ACP) + H+ + Malonyl-[acyl-carrier protein] -> 3-Oxododecanoyl-[acyl-carrier protein] + Acyl carrier protein + CO2  (apicoplast)
   Genes: KASIII or FabB/FabF

19. 3-oxoacyl-[acyl-carrier-protein] reductase (3OAR120_ap)
   3-Oxododecanoyl-[acyl-carrier protein] + H+ + NADPH <-> (R)-3-Hydroxydodecanoyl-[acyl-carrier protein] + NADP+  (apicoplast)
   Genes: FabG

20. 3-Hydroxypalmitoyl-[acyl-carrier-protein] dehydratase (3HAD120_ap)
   (R)-3-Hydroxydodecanoyl-[acyl-carrier protein] -> H2O + Trans-Dodec-2-enoyl-[acyl-carrier protein]  (apicoplast)
   Genes: FabZ

21. enoyl-[acyl-carrier-protein] reductase (NADH) (EAR120x_ap)
   H+ + NADH + Trans-Dodec-2-enoyl-[acyl-carrier protein] -> Dodecanoyl-ACP (n-C12:0ACP) + NAD+  (apicoplast)
   Genes: ENR

22. beta-ketoacyl-acyl-carrier-protein synthase I (3OAS140_ap)
   Dodecanoyl-ACP (n-C12:0ACP) + H+ + Malonyl-[acyl-carrier protein] -> 3-Oxotetradecanoyl-[acyl-carrier protein] + Acyl carrier protein + CO2  (apicoplast)
   Genes: KASIII or FabB/FabF

23. 3-oxoacyl-[acyl-carrier-protein] reductase (3OAR140_ap)
   3-Oxotetradecanoyl-[acyl-carrier protein] + H+ + NADPH <-> (R)-3-Hydroxytetradecanoyl-[acyl-carrier protein] + NADP+  (apicoplast)
   Genes: FabG

24. 3-Hydroxypalmitoyl-[acyl-carrier-protein] dehydratase (3HAD140_ap)
   (R)-3-Hydroxytetradecanoyl-[acyl-carrier protein] -> H2O + Trans-Tetradec-2-enoyl-[acyl-carrier protein]  (apicoplast)
   Genes: FabZ

25. enoyl-[acyl-carrier-protein] reductase (NADH) (EAR140x_ap)
   H+ + NADH + Trans-Tetradec-2-enoyl-[acyl-carrier protein] -> Myristoyl-ACP (n-C14:0ACP) + NAD+  (apicoplast)
   Genes: ENR

26. beta-ketoacyl-acyl-carrier-protein synthase I (3OAS160_ap)
   H+ + Malonyl-[acyl-carrier protein] + Myristoyl-ACP (n-C14:0ACP) -> 3-Oxohexadecanoyl-[acyl-carrier protein] + Acyl carrier protein + CO2  (apicoplast)
   Genes: KASIII or FabB/FabF

27. 3-oxoacyl-[acyl-carrier-protein] reductase (3OAR160_ap)
   3-Oxohexadecanoyl-[acyl-carrier protein] + H+ + NADPH <-> R-3-hydroxypalmitoyl-[acyl-carrier protein] + NADP+  (apicoplast)
   Genes: FabG

28. 3-Hydroxypalmitoyl-[acyl-carrier-protein] dehydratase (3HAD160_ap)
   R-3-hydroxypalmitoyl-[acyl-carrier protein] -> H2O + Trans-Hexadec-2-enoyl-[acyl-carrier protein]  (apicoplast)
   Genes: FabZ

29. enoyl-[acyl-carrier-protein] reductase (NADH) (EAR160x_ap)
   H+ + NADH + Trans-Hexadec-2-enoyl-[acyl-carrier protein] -> NAD+ + Palmitoyl-ACP (n-C16:0ACP)  (apicoplast)
   Genes: ENR

30. beta-ketoacyl-acyl-carrier-protein synthase I (3OAS180_ap)
   H+ + Malonyl-[acyl-carrier protein] + Palmitoyl-ACP (n-C16:0ACP) -> 3-Oxooctadecanoyl-[acyl-carrier protein] + Acyl carrier protein + CO2  (apicoplast)
   Genes: KASIII or FabB/FabF

31. 3-oxoacyl-[acyl-carrier-protein] reductase (3OAR180_ap)
   3-Oxooctadecanoyl-[acyl-carrier protein] + H+ + NADPH <-> (R)-3-Hydroxyoctadecanoyl-[acyl-carrier protein] + NADP+  (apicoplast)
   Genes: FabG

32. 3-Hydroxypalmitoyl-[acyl-carrier-protein] dehydratase (3HAD180_ap)
   (R)-3-Hydroxyoctadecanoyl-[acyl-carrier protein] -> H2O + Trans-octadec-2-enoyl-[acyl-carrier protein]  (apicoplast)
   Genes: FabZ

33. enoyl-[acyl-carrier-protein] reductase (NADH) (EAR180x_ap)
   H+ + NADH + Trans-octadec-2-enoyl-[acyl-carrier protein] -> NAD+ + Octadecanoyl-ACP (n-C18:0ACP)  (apicoplast)
   Genes: ENR

34. 1-acylglycerol-3-phosphate O-acyltransferase (AGPAT180_ap)
   1-octadecanoyl-sn-glycerol 3-phosphate + Octadecanoyl-ACP (n-C18:0ACP) -> Acyl carrier protein + 1,2-dioctadecanoyl-sn-glycerol 3-phosphate  (apicoplast)
   Genes: LPAAT

35. glycerol-3-phosphate O-acyltransferase (G3PAT180_ap)
   Glycerol 3-phosphate + Octadecanoyl-ACP (n-C18:0ACP) -> 1-octadecanoyl-sn-glycerol 3-phosphate + Acyl carrier protein  (apicoplast)
   Genes: G3PAT or GAT

36. 1-acylglycerol-3-phosphate O-acyltransferase (AGPAT160_ap)
   1-hexadecanoyl-sn-glycerol 3-phosphate + Palmitoyl-ACP (n-C16:0ACP) -> Acyl carrier protein + 1,2-dihexadecanoyl-sn-glycerol 3-phosphate  (apicoplast)
   Genes: LPAAT

37. glycerol-3-phosphate O-acyltransferase (G3PAT160_ap)
   Glycerol 3-phosphate + Palmitoyl-ACP (n-C16:0ACP) -> 1-hexadecanoyl-sn-glycerol 3-phosphate + Acyl carrier protein  (apicoplast)
   Genes: G3PAT or GAT

38. 1-acylglycerol-3-phosphate O-acyltransferase (AGPAT140_ap)
   1-tetradecanoyl-sn-glycerol 3-phosphate + Myristoyl-ACP (n-C14:0ACP) -> Acyl carrier protein + 1,2-ditetradecanoyl-sn-glycerol 3-phosphate  (apicoplast)
   Genes: LPAAT

39. glycerol-3-phosphate O-acyltransferase (G3PAT140_ap)
   Glycerol 3-phosphate + Myristoyl-ACP (n-C14:0ACP) -> 1-tetradecanoyl-sn-glycerol 3-phosphate + Acyl carrier protein  (apicoplast)
   Genes: G3PAT or GAT

40. 3-Hydroxydecanoyl-[acyl-carrier-protein] dehydratase (T2DECAI_ap)
   Trans-Dec-2-enoyl-[acyl-carrier protein] <-> Cis-dec-3-enoyl-[acyl-carrier protein] (n-C10:1)  (apicoplast)
   Genes: FabZ

41. beta-ketoacyl-acyl-carrier-protein synthase I (3OAS121_ap)
   Cis-dec-3-enoyl-[acyl-carrier protein] (n-C10:1) + H+ + Malonyl-[acyl-carrier protein] -> 3-oxo-cis-dodec-5-enoyl-[acyl-carrier protein] + Acyl carrier protein + CO2  (apicoplast)
   Genes: KASIII or FabB/FabF

42. 3-oxoacyl-[acyl-carrier-protein] reductase (3OAR121_ap)
   3-oxo-cis-dodec-5-enoyl-[acyl-carrier protein] + H+ + NADPH -> (R)-3-hydroxy-cis-dodec-5-enoyl-[acyl-carrier protein] + NADP+  (apicoplast)
   Genes: FabG

43. 3-Hydroxypalmitoyl-[acyl-carrier-protein] dehydratase (3HAD121_ap)
   (R)-3-hydroxy-cis-dodec-5-enoyl-[acyl-carrier protein] -> H2O + Trans-3-cis-5-dodecenoyl-[acyl-carrier protein]  (apicoplast)
   Genes: FabZ

44. enoyl-[acyl-carrier-protein] reductase (NADH) (EAR121x_ap)
   H+ + NADH + Trans-3-cis-5-dodecenoyl-[acyl-carrier protein] -> Cis-dodec-5-enoyl-[acyl-carrier protein] (n-C12:1) + NAD+  (apicoplast)
   Genes: ENR

45. beta-ketoacyl-acyl-carrier-protein synthase I (3OAS141_ap)
   Cis-dodec-5-enoyl-[acyl-carrier protein] (n-C12:1) + H+ + Malonyl-[acyl-carrier protein] -> 3-oxo-cis-myristol-7-eoyl-[acyl-carrier protein] + Acyl carrier protein + CO2  (apicoplast)
   Genes: KASIII or FabB/FabF

46. 3-oxoacyl-[acyl-carrier-protein] reductase (3OAR141_ap)
   3-oxo-cis-myristol-7-eoyl-[acyl-carrier protein] + H+ + NADPH -> (R)-3-hydroxy-cis-myristol-7-eoyl-[acyl-carrier protein] + NADP+  (apicoplast)
   Genes: FabG

47. 3-Hydroxypalmitoyl-[acyl-carrier-protein] dehydratase (3HAD141_ap)
   (R)-3-hydroxy-cis-myristol-7-eoyl-[acyl-carrier protein] -> H2O + Trans-3-cis-7-myristoleoyl-[acyl-carrier protein]  (apicoplast)
   Genes: FabZ

48. enoyl-[acyl-carrier-protein] reductase (NADH) (EAR141x_ap)
   H+ + NADH + Trans-3-cis-7-myristoleoyl-[acyl-carrier protein] -> NAD+ + Cis-tetradec-7-enoyl-[acyl-carrier protein] (n-C14:1)  (apicoplast)
   Genes: ENR

49. beta-ketoacyl-acyl-carrier-protein synthase I (3OAS161_ap)
   H+ + Malonyl-[acyl-carrier protein] + Cis-tetradec-7-enoyl-[acyl-carrier protein] (n-C14:1) -> 3-oxo-cis-palm-9-eoyl-[acyl-carrier protein] + Acyl carrier protein + CO2  (apicoplast)
   Genes: KASIII or FabB/FabF

50. 3-oxoacyl-[acyl-carrier-protein] reductase (3OAR161_ap)
   3-oxo-cis-palm-9-eoyl-[acyl-carrier protein] + H+ + NADPH -> (R)-3-hydroxy-cis-palm-9-eoyl-[acyl-carrier protein] + NADP+  (apicoplast)
   Genes: FabG

51. 3-Hydroxypalmitoyl-[acyl-carrier-protein] dehydratase (3HAD161_ap)
   (R)-3-hydroxy-cis-palm-9-eoyl-[acyl-carrier protein] -> H2O + Trans-3-cis-9-palmitoleoyl-[acyl-carrier protein]  (apicoplast)
   Genes: FabZ

52. enoyl-[acyl-carrier-protein] reductase (NADH) (EAR161x_ap)
   H+ + NADH + Trans-3-cis-9-palmitoleoyl-[acyl-carrier protein] -> Cis-hexadec-9-enoyl-[acyl-carrier protein] (n-C16:1) + NAD+  (apicoplast)
   Genes: ENR

53. beta-ketoacyl-acyl-carrier-protein synthase I (3OAS181_ap)
   H+ + Cis-hexadec-9-enoyl-[acyl-carrier protein] (n-C16:1) + Malonyl-[acyl-carrier protein] -> 3-oxo-cis-vacc-11-enoyl-[acyl-carrier protein] + Acyl carrier protein + CO2  (apicoplast)
   Genes: KASIII or FabB/FabF

54. 3-oxoacyl-[acyl-carrier-protein] reductase (3OAR181_ap)
   3-oxo-cis-vacc-11-enoyl-[acyl-carrier protein] + H+ + NADPH -> (R)-3-hydroxy-cis-vacc-11-enoyl-[acyl-carrier protein] + NADP+  (apicoplast)
   Genes: FabG

55. 3-Hydroxypalmitoyl-[acyl-carrier-protein] dehydratase (3HAD181_ap)
   (R)-3-hydroxy-cis-vacc-11-enoyl-[acyl-carrier protein] -> H2O + Trans-3-cis-11-vacceoyl-[acyl-carrier protein]  (apicoplast)
   Genes: FabZ

56. enoyl-[acyl-carrier-protein] reductase (NADH) (EAR181x_ap)
   H+ + NADH + Trans-3-cis-11-vacceoyl-[acyl-carrier protein] -> NAD+ + Cis-octadec-11-enoyl-[acyl-carrier protein] (n-C18:1)  (apicoplast)
   Genes: ENR

57. 1-acylglycerol-3-phosphate O-acyltransferase (AGPAT181_ap)
   1-octadec-11-enoyl-sn-glycerol 3-phosphate + Cis-octadec-11-enoyl-[acyl-carrier protein] (n-C18:1) -> Acyl carrier protein + 1,2-dioctadec-11-enoyl-sn-glycerol 3-phosphate  (apicoplast)
   Genes: LPAAT

58. glycerol-3-phosphate O-acyltransferase (G3PAT181_ap)
   Glycerol 3-phosphate + Cis-octadec-11-enoyl-[acyl-carrier protein] (n-C18:1) -> 1-octadec-11-enoyl-sn-glycerol 3-phosphate + Acyl carrier protein  (apicoplast)
   Genes: G3PAT or GAT

59. 1-acylglycerol-3-phosphate O-acyltransferase (AGPAT161_ap)
   1-hexadec-9-enoyl-sn-glycerol 3-phosphate + Cis-hexadec-9-enoyl-[acyl-carrier protein] (n-C16:1) -> Acyl carrier protein + 1,2-dihexadec-9-enoyl-sn-glycerol 3-phosphate  (apicoplast)
   Genes: LPAAT

60. glycerol-3-phosphate O-acyltransferase (G3PAT161_ap)
   Glycerol 3-phosphate + Cis-hexadec-9-enoyl-[acyl-carrier protein] (n-C16:1) -> 1-hexadec-9-enoyl-sn-glycerol 3-phosphate + Acyl carrier protein  (apicoplast)
   Genes: G3PAT or GAT

61. 1-acylglycerol-3-phosphate O-acyltransferase (AGPAT141_ap)
   1-tetradec-7-enoyl-sn-glycerol 3-phosphate + Cis-tetradec-7-enoyl-[acyl-carrier protein] (n-C14:1) -> Acyl carrier protein + 1,2-ditetradec-7-enoyl-sn-glycerol 3-phosphate  (apicoplast)
   Genes: LPAAT

62. glycerol-3-phosphate O-acyltransferase (G3PAT141_ap)
   Glycerol 3-phosphate + Cis-tetradec-7-enoyl-[acyl-carrier protein] (n-C14:1) -> 1-tetradec-7-enoyl-sn-glycerol 3-phosphate + Acyl carrier protein  (apicoplast)
   Genes: G3PAT or GAT

63. beta-ketoacyl-acyl-carrier-protein synthase I (3OAS80_ap)
   H+ + Hexanoyl-ACP (n-C6:0ACP) + Malonyl-[acyl-carrier protein] -> 3-Oxooctanoyl-[acyl-carrier protein] + Acyl carrier protein + CO2  (apicoplast)
   Genes: KASIII or FabB/FabF

64. 3-oxoacyl-[acyl-carrier-protein] reductase (3OAR80_ap)
   3-Oxooctanoyl-[acyl-carrier protein] + H+ + NADPH <-> (R)-3-Hydroxyoctanoyl-[acyl-carrier protein] + NADP+  (apicoplast)
   Genes: FabG

65. Crotonoyl-[acyl-carrier-protein] hydratase (3HAD80_ap)
   (R)-3-Hydroxyoctanoyl-[acyl-carrier protein] -> H2O + Trans-Oct-2-enoyl-[acyl-carrier protein]  (apicoplast)
   Genes: FabZ

66. enoyl-[acyl-carrier-protein] reductase (NADH) (EAR80x_ap)
   H+ + NADH + Trans-Oct-2-enoyl-[acyl-carrier protein] -> NAD+ + Octanoyl-ACP (n-C8:0ACP)  (apicoplast)
   Genes: ENR

67. beta-ketoacyl-acyl-carrier-protein synthase III (KAS15_ap)
   Acetyl-CoA + H+ + Malonyl-[acyl-carrier protein] -> Acetoacetyl-ACP + CO2 + CoA  (apicoplast)
   Genes: KASIII

68. 3OAR40[ap] (3OAR40_ap)
   Acetoacetyl-ACP + H+ + NADPH -> (3R)-3-Hydroxyacyl-[acyl-carrier protein] + NADP+  (apicoplast)
   Genes: FabG

69. Crotonoyl-[acyl-carrier-protein] hydratase (3HAD40_ap)
   (3R)-3-Hydroxyacyl-[acyl-carrier protein] -> But-2-enoyl-[acyl-carrier protein] + H2O  (apicoplast)
   Genes: FabZ

70. enoyl-[acyl-carrier-protein] reductase (NADH) (EAR40x_ap)
   But-2-enoyl-[acyl-carrier protein] + H+ + NADH -> Butyryl-ACP (n-C4:0ACP) + NAD+  (apicoplast)
   Genes: ENR

71. 3OAS60[ap] (3OAS60_ap)
   Butyryl-ACP (n-C4:0ACP) + H+ + Malonyl-[acyl-carrier protein] -> Acyl carrier protein + Acetoacetyl-ACP + CO2  (apicoplast)
   Genes: FabB/FabF

72. KAS14[ap] (KAS14_ap)
   Acetyl-ACP + H+ + Malonyl-[acyl-carrier protein] -> Acyl carrier protein + Acetoacetyl-ACP + CO2  (apicoplast)
   Genes: FabB/FabF

73. pyruvate kinase (PYK_ap)
   ADP + H+ + Phosphoenolpyruvate -> ATP + Pyruvate  (apicoplast)
   Genes: PyKII

74. PDH[ap] (PDH_ap)
   CoA + NAD+ + Pyruvate -> Acetyl-CoA + CO2 + NADH  (apicoplast)
   Genes: (pdhA or pdhB) and DLAT and BCKDH-E2 and (aLipDH or LPD1)

75. fatty-acid synthase (FAS80__L_ap)
   Acetyl-CoA + 8 H+ + 3 Malonyl CoA + 6 NADPH -> 3 CO2 + 4 CoA + 2 H2O + 6 NADP+ + Octanoate (n-C8:0)  (apicoplast)
   Genes: KASIII or FabG

76. fatty-acid synthase (FAS100_ap)
   3 H+ + Malonyl CoA + 2 NADPH + Octanoate (n-C8:0) -> CO2 + CoA + Decanoate (n-C10:0) + H2O + 2 NADP+  (apicoplast)
   Genes: KASIII or FabG

77. fatty-acid synthase (FAS120_ap)
   Decanoate (n-C10:0) + 3 H+ + Malonyl CoA + 2 NADPH -> CO2 + CoA + Dodecanoate (n-C12:0) + H2O + 2 NADP+  (apicoplast)
   Genes: KASIII or FabG

78. fatty-acid synthase (FAS140_ap)
   Dodecanoate (n-C12:0) + 3 H+ + Malonyl CoA + 2 NADPH -> CO2 + CoA + H2O + 2 NADP+ + Tetradecanoate (n-C14:0)  (apicoplast)
   Genes: KASIII or FabG

79. fatty-acid synthase (FAS160_ap)
   3 H+ + Malonyl CoA + 2 NADPH + Tetradecanoate (n-C14:0) -> CO2 + CoA + H2O + Hexadecanoate (n-C16:0) + 2 NADP+  (apicoplast)
   Genes: KASIII or FabG

80. fatty-acid synthase (FAS180_ap)
   3 H+ + Hexadecanoate (n-C16:0) + Malonyl CoA + 2 NADPH -> CO2 + CoA + H2O + 2 NADP+ + Octadecanoate (n-C18:0)  (apicoplast)
   Genes: KASIII or FabG

81. fatty-acid synthase (FAS240__L_ap)
   9 H+ + 3 Malonyl CoA + 6 NADPH + Octadecanoate (n-C18:0) -> 3 CO2 + 3 CoA + 3 H2O + 6 NADP+ + Tetracosanoate n C240  (apicoplast)
   Genes: KASIII or FabG

82. fatty-acid synthase (FAS260_ap)
   3 H+ + Malonyl CoA + 2 NADPH + Tetracosanoate n C240 -> CO2 + CoA + H2O + Hexacosanoate n C260 + 2 NADP+  (apicoplast)
   Genes: KASIII or FabG

83. FACOAL180t2pp[ap] (FACOAL180t2pp_ap)
   ATP + CoA + Octadecanoate (n-C18:0) -> AMP + Diphosphate + Stearoyl-CoA (n-C18:0CoA)  (apicoplast)
   Genes: ACS4 or ACS5 or PF3D7_1477900 or ACS1a or ACS9 or ACS8 or ACS2 or ACS6 or ACS10 or ACS12 or ACS11 or ACS3 or ACS7

84. FACOAL160t2pp[ap] (FACOAL160t2pp_ap)
   ATP + CoA + Hexadecanoate (n-C16:0) -> AMP + Palmitoyl-CoA (n-C16:0CoA) + Diphosphate  (apicoplast)
   Genes: ACS4 or ACS5 or PF3D7_1477900 or ACS1a or ACS9 or ACS8 or ACS2 or ACS6 or ACS10 or ACS12 or ACS11 or ACS3 or ACS7

85. FACOAL140t2pp[ap] (FACOAL140t2pp_ap)
   ATP + CoA + Tetradecanoate (n-C14:0) -> AMP + Diphosphate + Tetradecanoyl-CoA (n-C14:0CoA)  (apicoplast)
   Genes: ACS4 or ACS5 or PF3D7_1477900 or ACS1a or ACS9 or ACS8 or ACS2 or ACS6 or ACS10 or ACS12 or ACS11 or ACS3 or ACS7

86. FACOAL120t2pp[ap] (FACOAL120t2pp_ap)
   ATP + CoA + Dodecanoate (n-C12:0) -> AMP + Dodecanoyl-CoA (n-C12:0CoA) + Diphosphate  (apicoplast)
   Genes: ACS4 or ACS5 or PF3D7_1477900 or ACS1a or ACS9 or ACS8 or ACS2 or ACS6 or ACS10 or ACS12 or ACS11 or ACS3 or ACS7

87. FACOAL100t2pp[ap] (FACOAL100t2pp_ap)
   ATP + CoA + Decanoate (n-C10:0) -> AMP + Decanoyl-CoA (n-C10:0CoA) + Diphosphate  (apicoplast)
   Genes: ACS4 or ACS5 or PF3D7_1477900 or ACS1a or ACS9 or ACS8 or ACS2 or ACS6 or ACS10 or ACS12 or ACS11 or ACS3 or ACS7

88. FACOAL80t2pp[ap] (FACOAL80t2pp_ap)
   ATP + CoA + Octanoate (n-C8:0) -> AMP + Octanoyl-CoA (n-C8:0CoA) + Diphosphate  (apicoplast)
   Genes: ACS4 or ACS5 or PF3D7_1477900 or ACS1a or ACS9 or ACS8 or ACS2 or ACS6 or ACS10 or ACS12 or ACS11 or ACS3 or ACS7

89. ACCOAC[ap] (ACCOAC_ap)
   Acetyl-CoA + ATP + Bicarbonate -> ADP + H+ + Malonyl CoA + Phosphate  (apicoplast)
   Genes: ACC and HCS2 and HCS1

90. malate dehydrogenase (acceptor) (MDH2m)
   L-Malate + Ubiquinone-8 -> Oxaloacetate + Ubiquinol-8  (mitochondria)
   Genes: MQO

91. dephospho-CoA kinase (DPCOAK_ap)
   ATP + Dephospho-CoA -> ADP + CoA + H+  (apicoplast)
   Genes: DPCK

92. coproporphyrinogen oxidase (CPPPGOm)
   Coproporphyrinogen III + 2 H+ + O2 -> 2 CO2 + 2 H2O + Protoporphyrinogen IX  (mitochondria)
   Genes: CPO

93. protoporphyrinogen oxidase (PPPGO3m)
   3 Fumarate + Protoporphyrinogen IX -> Protoporphyrin + 3 Succinate  (mitochondria)
   Genes: PPO

94. ferrochelatase (FCLT_ap)
   Fe2+ + Protoporphyrin -> 2 H+ + Protoheme  (apicoplast)
   Genes: FC

95. porphobilinogen synthase (PPBNGS_ap)
   2 5-Amino-4-oxopentanoate -> 2 H2O + H+ + Porphobilinogen  (apicoplast)
   Genes: PBGS

96. hydroxymethylbilane synthase (HMBS_ap)
   H2O + 4 Porphobilinogen -> Hydroxymethylbilane + 4 Ammonium  (apicoplast)
   Genes: PBGD

97. uroporphyrinogen-III synthase (UPP3S_ap)
   Hydroxymethylbilane -> H2O + Uroporphyrinogen III  (apicoplast)

98. Uroporphyrinogen decarboxylase (UPPDC1_ap)
   4 H+ + Uroporphyrinogen III -> 4 CO2 + Coproporphyrinogen III  (apicoplast)
   Genes: UROD

99. coproporphyrinogen oxidase (CPPPGO_ap)
   Coproporphyrinogen III + 2 H+ + O2 -> 2 CO2 + 2 H2O + Protoporphyrinogen IX  (apicoplast)
   Genes: CPO

100. lipid1
   Rtotal c <-> Decanoate (n-C10:0) + Dodecanoate (n-C12:0) + Hexadecanoate (n-C16:0) + Hexadecenoate (n-C16:1) + Hexanoate (n-C6:0) + Octadecanoate (n-C18:0) + Octadecenoate (n-C18:1) + Octanoate (n-C8:0) + Tetradecanoate (n-C14:0) + Tetradecenoate (n-C14:1)  (cytosol)

101. lipid10
   Phosphatidylethanolamine <-> Phosphatidylethanolamine (didodecanoyl, n-C12:0) + Phosphatidylethanolamine (ditetradecanoyl, n-C14:0) + Phosphatidylethanolamine (ditetradec-7-enoyl, n-C14:1) + Phosphatidylethanolamine (dihexadecanoyl, n-C16:0) + Phosphatidylethanolamine (dihexadec-9enoyl, n-C16:1) + Phosphatidylethanolamine (dioctadecanoyl, n-C18:0) + Phosphatidylethanolamine (dioctadec-11-enoyl, n-C18:1)  (extracellular)

102. lipid2
   Rtotalcoa c <-> Decanoyl-CoA (n-C10:0CoA) + Dodecanoyl-CoA (n-C12:0CoA) + Hexadecenoyl-CoA (n-C16:1CoA) + Hexanoyl-CoA (n-C6:0CoA) + Octanoyl-CoA (n-C8:0CoA) + Octadecenoyl-CoA (n-C18:1CoA) + Palmitoyl-CoA (n-C16:0CoA) + Stearoyl-CoA (n-C18:0CoA) + Tetradecanoyl-CoA (n-C14:0CoA) + Tetradecenoyl-CoA (n-C14:1CoA)  (cytosol)

103. acoa_prod4
   Decanoyl-CoA (n-C10:0CoA) -> Acyl-CoA  (cytosol)

104. GAT_c
   Acyl-CoA + diacylglycerols (total) -> CoA + triacylglycerols (total)  (cytosol)
   Genes: DGAT

105. Lipid_prod
   0.2 acyl - phosphatidylglycerol (total) + 4 diacyl - phosphatidylglycerol (total) + 35 Phosphatidylcholine (total) + 18 Phosphatidylethanolamine (total) + 1.5 Phosphatidylglycerol (total) + 4.25 Phosphatidylinositol (total) + 0.519 Chsterol c + 14 Sphingomyelin (generic) + 1.5 triacylglycerols (total) -> lipid  (cytosol)

106. biomass
   0.000223 10-Formyltetrahydrofolate [cytosol] + 0.000223 2-Octaprenyl-6-hydroxyphenol [mitochondria] + 0.01 2-Oxoglutarate [cytosol] + 0.1364 L-Alanine [cytosol] + 0.000223 S-Adenosyl-L-methionine [cytosol] + 0.1349 L-Arginine [cytosol] + 0.6245 L-Asparagine [cytosol] + 0.2994 L-Aspartate [cytosol] + 60.01 ATP [cytosol] + 0.000576 CoA [cytosol] + 0.0437 CTP [cytosol] + 0.0674 L-Cysteine [cytosol] + 0.02721 DATP [cytosol] + 0.00655 DCTP [cytosol] + 0.00655 DGTP [cytosol] + 0.02721 DTTP [cytosol] + 0.000223 FAD [cytosol] + 0.007106 Fe2+ [cytosol] + 0.007106 Iron (Fe3+) [cytosol] + 0.1353 L-Glutamine [cytosol] + 0.3505 L-Glutamate [cytosol] + 0.1827 Glycine [cytosol] + 0.003 Oxidized glutathione [cytosol] + 0.087 Reduced glutathione [cytosol] + 0.06241 GTP [cytosol] + 54.462 H2O [cytosol] + 0.1 hemozoin [extracellular] + 0.1063 L-Histidine [cytosol] + 0.3566 L-Isoleucine [cytosol] + 0.01 L-Lactate [extracellular] + 0.3405 L-Leucine [cytosol] + 0.1 lipid [cytosol] + 0.5124 L-Lysine [cytosol] + 0.01 L-Malate [cytosol] + 0.1019 L-Methionine [cytosol] + 0.000223 5,10-Methylenetetrahydrofolate [cytosol] + 0.001831 NAD+ [cytosol] + 0.000447 NADP+ [cytosol] + 0.011843 Ammonium [cytosol] + 0.1823 L-Phenylalanine [cytosol] + 0.000223 Protoheme [mitochondria] + 0.1085 L-Proline [cytosol] + 0.1 protein [cytosol] + 0.0479 Putrescine [cytosol] + 0.000223 Pyridoxal 5'-phosphate [cytosol] + 0.000223 Riboflavin C17H20N4O6 [cytosol] + 0.3055 L-Serine [cytosol] + 0.003948 Sulfate [cytosol] + 0.00959 Spermidine [cytosol] + 0.000223 5,6,7,8-Tetrahydrofolate [cytosol] + 0.000223 Thiamine diphosphate [cytosol] + 0.2045 L-Threonine [cytosol] + 0.02095 L-Tryptophan [cytosol] + 0.1379 L-Tyrosine [cytosol] + 0.2219 UTP [cytosol] + 0.203 L-Valine [cytosol] -> 59.81 ADP [cytosol] + Biomass: total [cytosol] + 59.81 H+ [cytosol] + 59.806 Phosphate [cytosol] + 0.7739 Diphosphate [cytosol]

107. acoa_prod5
   Dodecanoyl-CoA (n-C12:0CoA) -> Acyl-CoA  (cytosol)

108. acoa_prod6
   Hexadecenoyl-CoA (n-C16:1CoA) -> Acyl-CoA  (cytosol)

109. acoa_prod7
   Hexanoyl-CoA (n-C6:0CoA) -> Acyl-CoA  (cytosol)

110. acoa_prod9
   Octanoyl-CoA (n-C8:0CoA) -> Acyl-CoA  (cytosol)

111. acoa_prod11
   Octadecenoyl-CoA (n-C18:1CoA) -> Acyl-CoA  (cytosol)

112. acoa_prod12
   Palmitoyl-CoA (n-C16:0CoA) -> Acyl-CoA  (cytosol)

113. acoa_prod14
   Stearoyl-CoA (n-C18:0CoA) -> Acyl-CoA  (cytosol)

114. acoa_prod15
   Tetradecanoyl-CoA (n-C14:0CoA) -> Acyl-CoA  (cytosol)

115. acoa_prod16
   Tetradecenoyl-CoA (n-C14:1CoA) -> Acyl-CoA  (cytosol)